Model Exported from COBRA Toolbox (emilpaulitz/PCM): pyrophosphate recycling
Organism: an organism or community that the file does not name
3 reactions and 2 genes.

reaction | equation | compartment | EC | gene rule | PMID
inorganic PPiase | H2O, water + Diphosphate, Pyrophosphate + 0.641736 prot_G01403 => 2 Orthophosphate + H+, proton | chloroplast | 3.6.1.1 | ATAre_2_5G17930 | -
UDPG pyrophosphorylase | Uridine triphosphate + H+, proton + Glucose 1-phosphate + 0.0365105 prot_G00844 => Diphosphate, Pyrophosphate + UDP-Glucose | chloroplast | 2.7.7.9 | ATAre_2_3G51170 | -
UDPG pyrophosphorylase (reversible) | Diphosphate, Pyrophosphate + UDP-Glucose + 0.0365105 prot_G00844 => Uridine triphosphate + H+, proton + Glucose 1-phosphate | chloroplast | 2.7.7.9 | ATAre_2_3G51170 | -

Genes: ATAre_2_5G17930, ATAre_2_3G51170